KBase model GCF_000455605.1: Starch and sucrose metabolism
Organism: Flavobacterium indicum GPTSA100-9 = DSM 17447
3 reactions and 2 genes.
The model file names no subsystems; reactions are grouped by the subsystem or pathway that their identifiers have in BiGG, VMH, KEGG or MetaCyc, so a group may be only a fragment of its pathway.

1. alpha,alpha-Trehalose:orthophosphate beta-D-glucosyltransferase (rxn01966_c0), EC 2.4.1.64
   Phosphate + TRHL <=> D-Glucose + beta-D-Glucose 1-phosphate  (cytosol)
   Genes: KQS_RS01075

2. Maltose:phosphate 1-beta-D-glucosyltransferase (rxn01132_c0), EC 2.4.1.8
   Phosphate + Maltose <=> D-Glucose + beta-D-Glucose 1-phosphate  (cytosol)
   Genes: KQS_RS01075

3. beta-D-Glucose 1-phosphate 1,6-phosphomutase (rxn01967_c0), EC 5.4.2.6
   beta-D-Glucose 1-phosphate <=> beta-D-Glucose 6-phosphate  (cytosol)
   Genes: KQS_RS01070

Genes: KQS_RS01075, KQS_RS01070